Propanoate metabolism in Streptomyces coelicolor A3(2)
Subsystem of model_cameo (sulheim/iKS1317), a genome-scale metabolic model of Streptomyces coelicolor A3(2). It holds 7 reactions and 17 genes.
The model file names no subsystems; reactions are grouped by the subsystem or pathway that their identifiers have in BiGG, VMH, KEGG or MetaCyc, so a group may be only a fragment of its pathway.

1. acetyl-CoA synthase (propionate), EC 6.2.1.17
   Propionate (n-C3:0) + CoA + ATP => Propanoyl-CoA + Diphosphate + AMP  (cytoplasm)
   Genes: SCO3563 or SCO6195

2. propionyl-CoA carboxylase, EC 6.4.1.3
   Propanoyl-CoA + ATP + Bicarbonate => Phosphate + ADP + (S)-Methylmalonyl-CoA + H+  (cytoplasm)
   Genes: (SCO2776 and SCO2777) or (SCO4380 and SCO4381) or ((SCO4921 or SCO6271) and (SCO4925 and SCO4926))

3. methylmalonate-semialdehyde dehydrogenase (methymalonate semialdehyde), EC 1.2.1.27
   CoA + (S)-Methylmalonate semialdehyde + NAD+ => Propanoyl-CoA + NADH + CO2  (cytoplasm)
   Genes: SCO2726

4. methylmalonate-semialdehyde dehydrogenase (methymalonate semialdehyde, non-decarboxylating)
   CoA + (S)-Methylmalonate semialdehyde + NAD+ => NADH + H+ + (R)-Methylmalonyl-CoA  (cytoplasm)
   Genes: SCO2726

5. enoyl-CoA hydratase, EC 4.2.1.116, 4.2.1.17
   H2O + Acryloyl-CoA => 3-Hydroxypropanoyl coenzymeA  (cytoplasm)
   Genes: SCO0364 or SCO4930 or SCO6948 or SCO5979 or SCO4384 or SCO6732

6. unknown enzyme, EC 1.1.1.-
   3-Hydroxypropanoyl coenzymeA + NADP+ => NADPH + H+ + 3-oxopropionyl-CoA  (cytoplasm)

7. unknown enzyme
   NADP+ + H2O + 3-oxopropionyl-CoA => Malonyl-CoA + NADPH + 2 H+  (cytoplasm)

Genes: SCO3563, SCO6195, SCO2726, SCO2776, SCO2777, SCO4380, SCO4381, SCO4921, SCO6271, SCO4925, SCO4926, SCO0364, SCO4930, SCO6948, SCO5979, SCO4384, SCO6732